One subsystem of 1679444.0 (lanl/friendlyNets), a genome-scale metabolic model of Neoakkermansia glycaniphila: 73 reactions and 56 genes.
The model file names no subsystems; reactions are grouped by the subsystem or pathway that their identifiers have in BiGG, VMH, KEGG or MetaCyc, so a group may be only a fragment of its pathway.

1. hydrogenase (ubiquinone-8: 2 protons) (periplasm), EC 1.18.99.1
   H2 [cytosol] + Ubiquinone-8 [cytosol] + 2 H+ [cytosol] → 2 H+ [extracellular space] + Ubiquinol-8 [cytosol]
   Genes: SEH72486.1

2. Lead (Pb+2) ABC transporter
   Pb [cytosol] + H2O [cytosol] + ATP [cytosol] → Pb [extracellular space] + ADP [cytosol] + Phosphate [cytosol] + H+ [cytosol]
   Genes: SEH79263.1

3. oligopeptide-transporting ATPase, EC 3.6.3.23, 3.A.1.5.-
   L-alanylglycine [extracellular space] + H2O [cytosol] + ATP [cytosol] → L-alanylglycine [cytosol] + ADP [cytosol] + Phosphate [cytosol] + H+ [cytosol]
   Genes: SEH83734.1 or SEH95953.1 or SEH83013.1

4. Dipeptide transport via ABC system (ala-thr), EC 3.A.1.5.-
   ala-L-Thr-L [extracellular space] + H2O [cytosol] + ATP [cytosol] → ala-L-Thr-L [cytosol] + ADP [cytosol] + Phosphate [cytosol] + H+ [cytosol]
   Genes: SEH83734.1 or SEH95953.1 or SEH83013.1

5. phosphate ABC transporter permease protein
   PPi [cytosol] + H+ [cytosol] → PPi [extracellular space] + H+ [extracellular space]
   Genes: SEH79818.1 or SEH77851.1

6. Dipeptide transport via ABC system (ala-glu), EC 3.A.1.5.-
   ala-L-glu-L [extracellular space] + H2O [cytosol] + ATP [cytosol] → ala-L-glu-L [cytosol] + ADP [cytosol] + Phosphate [cytosol] + H+ [cytosol]
   Genes: SEH83734.1 or SEH95953.1 or SEH83013.1

7. salicin transport via PEP:Pyr PTS
   Phosphoenolpyruvate [cytosol] + Salicin [extracellular space] ⇌ Salicin-6P [cytosol] + Pyruvate [cytosol]
   Genes: SEH94833.1

8. D-glucosamine transport via PEP:Pyr PTS
   GLUM [extracellular space] + Phosphoenolpyruvate [cytosol] ⇌ D-Glucosamine phosphate [cytosol] + Pyruvate [cytosol]
   Genes: SEH94833.1

9. D-fructose transport via PEP:Pyr PTS
   D-Fructose [extracellular space] + Phosphoenolpyruvate [cytosol] ⇌ D-fructose-1-phosphate [cytosol] + Pyruvate [cytosol]
   Genes: SEH94833.1

10. mannitol transport via PEP:Pyr PTS
   D-Mannitol [extracellular space] + Phosphoenolpyruvate [cytosol] ⇌ D-mannitol-1-phosphate [cytosol] + Pyruvate [cytosol]
   Genes: SEH94833.1

11. maltose transport via PEP:Pyr PTS
   Maltose [extracellular space] + Phosphoenolpyruvate [cytosol] ⇌ maltose-6-phosphate [cytosol] + Pyruvate [cytosol]
   Genes: SEH94833.1

12. sucrose transport via PEP:Pyr PTS
   Sucrose [extracellular space] + Phosphoenolpyruvate [cytosol] ⇌ 6-Phosphosucrose [cytosol] + Pyruvate [cytosol]
   Genes: SEH94833.1

13. Galactitol transport via PEP:Pyr PTS
   Dulcose [extracellular space] + Phosphoenolpyruvate [cytosol] ⇌ Galactitol 1-phosphate [cytosol] + Pyruvate [cytosol]
   Genes: SEH94833.1

14. N-Acetyl-D-glucosamine transport via PEP:Pyr PTS
   N-Acetyl-D-glucosamine [extracellular space] + Phosphoenolpyruvate [cytosol] ⇌ Pyruvate [cytosol] + N-Acetyl-D-glucosamine 6-phosphate [cytosol]
   Genes: SEH94833.1

15. arbutin transport via PEP:Pyr PTS
   Ursin [extracellular space] + Phosphoenolpyruvate [cytosol] ⇌ Arbutin-6P [cytosol] + Pyruvate [cytosol]
   Genes: SEH94833.1

16. D-sorbitol transport via PEP:Pyr PTS (periplasm)
   Sorbitol [extracellular space] + Phosphoenolpyruvate [cytosol] ⇌ Sorbitol 6-phosphate [cytosol] + Pyruvate [cytosol]
   Genes: SEH94833.1

17. D-mannose transport via PEP:Pyr PTS
   D-Mannose [extracellular space] + Phosphoenolpyruvate [cytosol] ⇌ D-mannose-6-phosphate [cytosol] + Pyruvate [cytosol]
   Genes: SEH94833.1

18. D-glucose transport via PEP:Pyr PTS
   D-Glucose [extracellular space] + Phosphoenolpyruvate [cytosol] ⇌ D-glucose-6-phosphate [cytosol] + Pyruvate [cytosol]
   Genes: SEH94823.1 or SEH94833.1

19. trehalose transport via PEP:Pyr PTS
   TRHL [extracellular space] + Phosphoenolpyruvate [cytosol] ⇌ Trehalose 6-phosphate [cytosol] + Pyruvate [cytosol]
   Genes: SEH94833.1

20. Cadmium-translocating P-type ATPase, EC 3.6.3.3, 3.6.3.46, 3.A.3.-.-
   Cd2+ [cytosol] + H2O [cytosol] + ATP [cytosol] → Cd2+ [extracellular space] + ADP [cytosol] + Phosphate [cytosol] + H+ [cytosol]
   Genes: SEH79263.1

21. Cob(1)alamin transport via ABC system (periplasm), EC 3.6.3.33
   Cbl [extracellular space] + H2O [cytosol] + ATP [cytosol] → Cbl [cytosol] + ADP [cytosol] + Phosphate [cytosol] + H+ [cytosol]
   Genes: SEH83756.1

22. oligopeptide-transporting ATPase, EC 3.6.3.23, 3.A.1.5.-
   Cys-Gly [extracellular space] + H2O [cytosol] + ATP [cytosol] → Cys-Gly [cytosol] + ADP [cytosol] + Phosphate [cytosol] + H+ [cytosol]
   Genes: SEH83734.1 or SEH95953.1 or SEH83013.1

23. oligopeptide-transporting ATPase, EC 3.6.3.23, 3.A.1.5.-
   Gly-Met [extracellular space] + H2O [cytosol] + ATP [cytosol] → Gly-Met [cytosol] + ADP [cytosol] + Phosphate [cytosol] + H+ [cytosol]
   Genes: SEH83734.1 or SEH95953.1 or SEH83013.1

24. phosphate-transporting ATPase, EC 3.6.3.27, 3.A.1.7.-, 7.3.2.1
   Phosphate [extracellular space] + H2O [cytosol] + ATP [cytosol] → ADP [cytosol] + 2 Phosphate [cytosol] + H+ [cytosol]
   Genes: SEH79969.1 or SEH79955.1 or SEH79922.1 or SEH82284.1 or SEH89826.1 or SEH79939.1

25. cytochrome oxidase bo3 (ubiquinol-8: 2.5 protons)
   0.5 O2 [cytosol] + 2.5 H+ [cytosol] + Ubiquinol-8 [cytosol] → H2O [cytosol] + 2.5 H+ [extracellular space] + Ubiquinone-8 [cytosol]
   Genes: SEH80194.1 or (SEH72502.1 and SEH72486.1)

26. zinc transport via ABC system, EC 3.A.1.15.-, 7.2.2.s
   Zn2+ [extracellular space] + H2O [cytosol] + ATP [cytosol] → Zn2+ [cytosol] + ADP [cytosol] + Phosphate [cytosol] + H+ [cytosol]
   Genes: SEI00128.1

27. oligopeptide-transporting ATPase, EC 3.6.3.23, 3.A.1.5.-
   ala-L-asp-L [extracellular space] + H2O [cytosol] + ATP [cytosol] → ala-L-asp-L [cytosol] + ADP [cytosol] + Phosphate [cytosol] + H+ [cytosol]
   Genes: SEH83734.1 or SEH95953.1 or SEH83013.1

28. Gly-Phe ABC transporters, EC 3.A.1.5.-
   Gly-Phe [extracellular space] + H2O [cytosol] + ATP [cytosol] → ADP [cytosol] + Phosphate [cytosol] + H+ [cytosol] + Gly-Phe [cytosol]
   Genes: SEH83734.1 or SEH95953.1 or SEH83013.1

29. 4-aminobutyrate/glutamate antiport (periplasm)
   L-Glutamate [extracellular space] + GABA [cytosol] ⇌ GABA [extracellular space] + L-Glutamate [cytosol]
   Genes: SEH98731.1

30. Gly-Cys ABC transporters, EC 3.A.1.5.-
   Gly-Cys [extracellular space] + H2O [cytosol] + ATP [cytosol] → ADP [cytosol] + Phosphate [cytosol] + H+ [cytosol] + Gly-Cys [cytosol]
   Genes: SEH83734.1 or SEH95953.1 or SEH83013.1 or SEH84376.1 or SEH95911.1 or SEH94386.1 or SEH95918.1

31. D-glucuronate transport via proton symport, reversible, EC 2.A.1.14.-
   Glucuronate [extracellular space] + H+ [extracellular space] ⇌ Glucuronate [cytosol] + H+ [cytosol]
   Genes: SEH83851.1

32. NADH dehydrogenase (ubiquinone-8 & 3.5 protons), EC 1.6.5.3
   NADH [cytosol] + 4.5 H+ [cytosol] + Ubiquinone-8 [cytosol] ⇌ NAD [cytosol] + 3.5 H+ [extracellular space] + Ubiquinol-8 [cytosol]
   Genes: SEH85858.1 and SEH77579.1 and SEH76929.1 and SEH77515.1 and SEH77464.1 and SEH77492.1 and SEH85852.1 and SEH77544.1 and SEH77554.1 and SEH77588.1 and SEH77528.1 and SEH77479.1 and SEH77565.1 and SEH77503.1

33. oligopeptide-transporting ATPase, EC 3.6.3.23, 3.A.1.5.-
   Gly-Gln [extracellular space] + H2O [cytosol] + ATP [cytosol] → ADP [cytosol] + Phosphate [cytosol] + H+ [cytosol] + Gly-Gln [cytosol]
   Genes: SEH83734.1 or SEH95953.1 or SEH83013.1

34. D-galacturonate transport via proton symport, reversible, EC 2.A.1.14.-
   D-Galacturonate [extracellular space] + H+ [extracellular space] ⇌ H+ [cytosol] + D-Galacturonate [cytosol]
   Genes: SEH83851.1

35. K(+)-importing ATPase, EC 3.6.3.10, 3.6.3.12, 7.2.2.d
   K+ [extracellular space] + H2O [cytosol] + ATP [cytosol] → K+ [cytosol] + ADP [cytosol] + Phosphate [cytosol] + H+ [cytosol]
   Genes: SEH95715.1 or SEH95691.1 or SEH95705.1

36. iron (II) transport via diffusion (extracellular to periplasm)
   Fe2+ [cytosol] ⇌ Fe2+ [extracellular space]
   Genes: SEH73710.1 or SEI01397.1

37. Inorganic phosphate transporter, EC 2.A.20.-.-
   Phosphate [cytosol] + H+ [cytosol] → Phosphate [extracellular space] + H+ [extracellular space]
   Genes: SEH79818.1 or SEH77851.1

38. Gly-Try ABC transporters, EC 3.A.1.5.-
   Gly-Tyr [extracellular space] + H2O [cytosol] + ATP [cytosol] → ADP [cytosol] + Phosphate [cytosol] + H+ [cytosol] + Gly-Tyr [cytosol]
   Genes: SEH83734.1 or SEH95953.1 or SEH83013.1

39. Proton sodium antiport
   Na+ [extracellular space] + H+ [cytosol] ⇌ Na+ [cytosol] + H+ [extracellular space]
   Genes: SEH85976.1 or SEH85976.1

40. cobalt (Co+2) transport via diffusion (extracellular to periplasm)
   Co2+ [cytosol] ⇌ Co2+ [extracellular space]
   Genes: SEH81327.1

41. chloride (Cl-1) transport via diffusion (extracellular to periplasm)
   Cl- [cytosol] ⇌ Cl- [extracellular space]
   Genes: SEI01380.1 or SEI01380.1

42. Mercury (Hg+2) ABC transporter (periplasm)
   Hg2+ [cytosol] + H2O [cytosol] + ATP [cytosol] → Hg2+ [extracellular space] + ADP [cytosol] + Phosphate [cytosol] + H+ [cytosol]
   Genes: SEH79263.1

43. oligopeptide-transporting ATPase, EC 3.6.3.23, 3.A.1.5.-
   Ala-Leu [extracellular space] + H2O [cytosol] + ATP [cytosol] → ADP [cytosol] + Phosphate [cytosol] + H+ [cytosol] + Ala-Leu [cytosol]
   Genes: SEH83734.1 or SEH95953.1 or SEH83013.1

44. oligopeptide-transporting ATPase, EC 3.6.3.23
   gly-asp-L [extracellular space] + H2O [cytosol] + ATP [cytosol] → ADP [cytosol] + Phosphate [cytosol] + H+ [cytosol] + gly-asp-L [cytosol]
   Genes: SEH83734.1 or SEH95953.1 or SEH83013.1

45. cytochrome oxidase bd (menaquinol-8: 2 protons) (periplasm)
   0.5 O2 [cytosol] + 2 H+ [cytosol] + Menaquinol 8 [cytosol] → H2O [cytosol] + 2 H+ [extracellular space] + Menaquinone 8 [cytosol]
   Genes: SEH72486.1 or SEH80194.1 or SEH72502.1

46. Dipeptide transport via ABC system (gly-pro-L), EC 3.A.1.5.-
   gly-pro-L [extracellular space] + H2O [cytosol] + ATP [cytosol] → ADP [cytosol] + Phosphate [cytosol] + H+ [cytosol] + gly-pro-L [cytosol]
   Genes: SEH83734.1 or SEH95953.1 or SEH83013.1

47. L-fucose transport via proton symport
   L-Fucose [extracellular space] + H+ [extracellular space] ⇌ H+ [cytosol] + L-Fucose [cytosol]
   Genes: SEH75532.1

48. sulfate transport in via proton symport, EC 2.A.53.-.-
   Sulfate [extracellular space] + H+ [extracellular space] ⇌ Sulfate [cytosol] + H+ [cytosol]
   Genes: SEH94306.1 or SEH92008.1

49. Gly-Leu ABC transporters, EC 3.A.1.5.-
   Gly-Leu [extracellular space] + H2O [cytosol] + ATP [cytosol] → ADP [cytosol] + Phosphate [cytosol] + H+ [cytosol] + Gly-Leu [cytosol]
   Genes: SEH83734.1 or SEH95953.1 or SEH83013.1

50. ABC-type manganese permease complex, EC 3.6.3.35, 3.A.1.15.-, 7.2.2.c
   Mn2+ [extracellular space] + H2O [cytosol] + ATP [cytosol] → Mn2+ [cytosol] + ADP [cytosol] + Phosphate [cytosol] + H+ [cytosol]
   Genes: SEI00103.1 and SEI00088.1

51. Dipeptide transport via ABC system (gly-glu)
   gly-glu-L [extracellular space] + H2O [cytosol] + ATP [cytosol] → ADP [cytosol] + Phosphate [cytosol] + H+ [cytosol] + gly-glu-L [cytosol]
   Genes: SEH83734.1 or SEH95953.1 or SEH83013.1

52. oligopeptide-transporting ATPase, EC 3.6.3.23, 3.A.1.5.-
   Ala-Gln [extracellular space] + H2O [cytosol] + ATP [cytosol] → ADP [cytosol] + Phosphate [cytosol] + H+ [cytosol] + Ala-Gln [cytosol]
   Genes: SEH83734.1 or SEH95953.1 or SEH83013.1

53. Dipeptide transport via ABC system (met-ala), EC 3.A.1.5.-
   met-L-ala-L [extracellular space] + H2O [cytosol] + ATP [cytosol] → ADP [cytosol] + Phosphate [cytosol] + H+ [cytosol] + met-L-ala-L [cytosol]
   Genes: SEH83734.1 or SEH95953.1 or SEH83013.1

54. Dipeptide transport via ABC system (gly-asn), EC 3.A.1.5.-
   gly-asn-L [extracellular space] + H2O [cytosol] + ATP [cytosol] → gly-asn-L [cytosol] + ADP [cytosol] + Phosphate [cytosol] + H+ [cytosol]
   Genes: SEH83734.1 or SEH95953.1 or SEH83013.1

55. Potassium uptake, EC 1.A.1.-.-
   K+ [extracellular space] ⇌ K+ [cytosol]
   Genes: SEH78141.1

56. oligopeptide-transporting ATPase, EC 3.6.3.23, 3.A.1.5.-
   Ala-His [extracellular space] + H2O [cytosol] + ATP [cytosol] → ADP [cytosol] + Phosphate [cytosol] + H+ [cytosol] + Ala-His [cytosol]
   Genes: SEH83734.1 or SEH95953.1 or SEH83013.1

57. 2-Aminoethylphosphonate transport via ABC system
   Ciliatine [extracellular space] + H2O [cytosol] + ATP [cytosol] → ADP [cytosol] + Phosphate [cytosol] + H+ [cytosol] + Ciliatine [cytosol]
   Genes: SEH80383.1 or SEH80372.1 or SEH80395.1

58. H2Ot5
   H2O [cytosol] → H2O [extracellular space]

59. ATP phosphohydrolase (ferric-ion-transporting), EC 3.6.3.30, 7.2.2.e
   fe3 [extracellular space] + H2O [cytosol] + ATP [cytosol] → fe3 [cytosol] + ADP [cytosol] + Phosphate [cytosol] + H+ [cytosol]

60. O2 transport via diffusion
   O2 [extracellular space] ⇌ O2 [cytosol]

61. CO2 transporter via diffusion
   CO2 [extracellular space] ⇌ CO2 [cytosol]

62. calcium transport in/out via proton antiporter, EC 2.A.19.-.-
   Ca2+ [extracellular space] + H+ [cytosol] → Ca2+ [cytosol] + H+ [extracellular space]

63. Trimetaphosphate transport in via proton symport
   H+ [extracellular space] + Thiamine phosphate [extracellular space] → H+ [cytosol] + Thiamine phosphate [cytosol]

64. Heme transport via ABC system
   H2O [cytosol] + ATP [cytosol] + Heme [extracellular space] → ADP [cytosol] + Phosphate [cytosol] + Heme [cytosol] + H+ [cytosol]

65. Biotin ABC transporter
   H2O [cytosol] + ATP [cytosol] + BIOT [extracellular space] → ADP [cytosol] + Phosphate [cytosol] + H+ [cytosol] + BIOT [cytosol]

66. folate transport via proton simport
   H+ [extracellular space] + Folate [extracellular space] → H+ [cytosol] + Folate [cytosol]

67. 1,2 diacylglycerol transport via flipping (periplasm to cytoplasm, n-C18:0)
   1,2-Diacyl-sn-glycerol dioctadecanoyl [extracellular space] → 1,2-Diacyl-sn-glycerol dioctadecanoyl [cytosol]

68. Reduced glutathione via ABC system (periplasm), EC 7.4.2.i
   H2O [cytosol] + ATP [cytosol] + GSH [extracellular space] → ADP [cytosol] + Phosphate [cytosol] + GSH [cytosol] + H+ [cytosol]

69. TRANS-RXNBWI-115525
   H+ [cytosol] + fe3 [extracellular space] → H+ [extracellular space] + fe3 [cytosol]

70. Copper transport via ABC system
   Cu2+ [extracellular space] + H2O [cytosol] + ATP [cytosol] → Cu2+ [cytosol] + ADP [cytosol] + Phosphate [cytosol] + H+ [cytosol]
   Genes: SEH79263.1

71. Copper-transporting ATPase, EC 3.6.3.-, 3.6.3.4, 3.A.3.-.-
   H2O [cytosol] + ATP [cytosol] + Cu2+ [cytosol] → ADP [cytosol] + Phosphate [cytosol] + Cu2+ [extracellular space] + H+ [cytosol]
   Genes: SEH79263.1

72. magnesium transport in/out via permease (no H+), EC 1.A.35.-.-
   Mg [cytosol] ⇌ Mg [extracellular space]
   Genes: SEH81327.1

73. Mg2+-importing ATPase, EC 3.6.3.2, 7.2.2.m
   H2O [cytosol] + ATP [cytosol] + Mg [extracellular space] → ADP [cytosol] + Phosphate [cytosol] + H+ [cytosol] + Mg [cytosol]

Subsystem: Transport